Sulfur metabolism - Pseudomonas sp. SD17-1
KEGG pathway psdd00920
Organism: Pseudomonas sp. SD17-1 (Prokaryotes > Bacteria > other Gammaproteobacteria > Pseudomonas)
The steps and any description are KEGG's general ones. This genome's genes are matched to them by orthology.
Only part of this genome's gene assignments is listed here.
Class: Metabolism > Energy metabolism

Reactions
  Sulfate <=> Adenylyl sulfate. ATP + Sulfate <=> Diphosphate + Adenylyl sulfate (R00529, EC 2.7.7.4). Catalysed by sulfate adenylyltransferase subunit 2: cysD (N0B28_21565).

Other genes on the map
  tauB (N0B28_00985): taurine transport system ATP-binding protein [K10831; EC 7.6.2.7]
  N0B28_01010: sulfonate ABC transporter substrate-binding protein [K15553]
